R_intestinalis_L182 (cumbof/muODE): 6-gingerol analog biosynthesis (engineered)
Organism: an organism or community that the file does not name
6 reactions and 2 genes.

reaction | equation | compartment | EC | gene rule | PMID
rxn03246_c0: (S)-Hydroxyoctanoyl-CoA:NAD+ oxidoreductase | NAD + (S)-Hydroxyoctanoyl-CoA <-> H+ + NADH + 3-Oxooctanoyl-CoA | cytosol | 1.1.1.35 | LR027880_1_614 | -
rxn09475_c0: acyl-CoA oxidase (octadecanoyl-CoA), peroxisomal | H+ + O2 + strcoa -> H2O2 + (2E)-Octadecenoyl-CoA | cytosol | 1.3.3.6 | LR027880_1_2094 | -
rxn09476_c0: acyl-CoA oxidase (hexadecanoyl-CoA), peroxisomal | O2 + Palmitoyl-CoA -> H2O2 + (2E)-Hexadecenoyl-CoA | cytosol | 1.3.3.6 | LR027880_1_2094 | -
rxn09477_c0: acyl-CoA oxidase | O2 + Myristoyl-CoA -> H2O2 + (2E)-Tetradecenoyl-CoA | cytosol | 1.3.3.6 | LR027880_1_2094 | -
rxn09478_c0: acyl-CoA oxidase (dodecanoyl-CoA), peroxisomal | O2 + Lauroyl-CoA -> H2O2 + (2E)-Dodecenoyl-CoA | cytosol | 1.3.3.6 | LR027880_1_2094 | -
rxn09479_c0: acyl-CoA oxidase (decanoyl-CoA), peroxisomal | O2 + Decanoyl-CoA -> H2O2 + (2E)-Decenoyl-CoA | cytosol | 1.3.3.6 | LR027880_1_2094 | -

Genes: LR027880_1_614, LR027880_1_2094